# Fatty acid degradation - Cellulomonas sp. ES6
KEGG pathway cele00071
Organism: Cellulomonas sp. ES6 (Prokaryotes > Bacteria > Actinomycetota > Cellulomonas)
Genes are placed on KEGG's reference pathway by orthology. The organism may not use every step.
Only part of this genome's gene assignments is listed here.
Class: Metabolism > Lipid metabolism

Reactions
- 3-Oxohexanoyl-CoA <=> Butanoyl-CoA + Acetyl-CoA. Acetyl-CoA + Butanoyl-CoA <=> CoA + 3-Oxohexanoyl-CoA (R01177, EC 2.3.1.9). Catalysed by acetyl-CoA C-acetyltransferase: P9841_14335.
- Acetoacetyl-CoA <=> Acetyl-CoA. 2 Acetyl-CoA <=> CoA + Acetoacetyl-CoA (R00238, EC 2.3.1.9). Catalysed by acetyl-CoA C-acetyltransferase: P9841_14335.
- Primary alcohol <=> Aldehyde. Primary alcohol + NAD+ <=> Aldehyde + NADH + H+ (R00623, EC 1.1.1.1). Catalysed by acetaldehyde dehydrogenase / alcohol dehydrogenase: adhE (P9841_05590); alcohol dehydrogenase, propanol-preferring: adhP (P9841_16390).
